Pathway: Galactose metabolism - Synechocystis sp. IPPAS B-1465
KEGG pathway syo00052
Organism: Synechocystis sp. IPPAS B-1465 (Prokaryotes > Bacteria > Cyanobacteriota > Synechocystis)
The steps and any description are KEGG's general ones. This genome's genes are matched to them by orthology.
Class: Metabolism > Carbohydrate metabolism

[Reactions]
  UDP-alpha-D-galactose <=> UDP-glucose. UDP-glucose <=> UDP-alpha-D-galactose (R00291, EC 5.1.3.2). Catalysed by UDP-glucose 4-epimerase: galE (C7I86_01795), galE (C7I86_07125).
  D-Tagatose 6-phosphate <=> D-Tagatose 1,6-bisphosphate. D-Tagatose 6-phosphate + ATP <=> D-Tagatose 1,6-bisphosphate + ADP (R03236, EC 2.7.1.11). Catalysed by ATP-dependent phosphofructokinase / diphosphate-dependent phosphofructokinase: C7I86_01400, C7I86_14665.
  alpha-D-Glucose <=> alpha-D-Glucose 6-phosphate. ATP + alpha-D-Glucose <=> ADP + alpha-D-Glucose 6-phosphate (R01786, EC 2.7.1.2). Catalysed by glucokinase: glk (C7I86_13855); glucokinase: C7I86_10790.
  D-Glucose 1-phosphate <=> UDP-glucose. UTP + D-Glucose 1-phosphate <=> Diphosphate + UDP-glucose (R00289, EC 2.7.7.9). Catalysed by UTP---glucose-1-phosphate uridylyltransferase: C7I86_09400.
  D-Glucose 1-phosphate <=> alpha-D-Glucose 6-phosphate (R00959, EC 5.4.2.2). Catalysed by phosphoglucomutase: C7I86_16015.
